EMBL GEMs Parapedobacter koreensis Jip14: Methylglyoxal Metabolism
Organism: Parapedobacter koreensis Jip14
6 reactions and 7 genes.
The model file names no subsystems; reactions are grouped by the subsystem or pathway that their identifiers have in BiGG, VMH, KEGG or MetaCyc, so a group may be only a fragment of its pathway.

reaction | equation | compartment | EC | gene rule | PMID
Lacaldehyde reductase (R-propane-1,2-diol forming) | H+ + D-Lactaldehyde + NADH ⇌ (R)-Propane-1,2-diol + NAD+ | cytosol | 1.1.1.77 | WP_090606992.1 | -
Methylglyoxal synthase | Dihydroxyacetone phosphate → Methylglyoxal + Phosphate | cytosol | 4.2.3.3 | WP_090605002.1 (can also be spontaneous) | -
Aldose reductase (methylglyoxal) | H+ + Methylglyoxal + NADPH → Acetol + NADP+ | cytosol | 1.1.1.- | WP_090605859.1 | -
L-Lactaldehyde:NADP+ 1-oxidoreductase | H+ + Methylglyoxal + NADPH → L-Lactaldehyde + NADP+ | cytosol | 1.2.1.49 | WP_090604780.1 | -
Lactoylglutathione lyase | Reduced glutathione + Methylglyoxal → (R)-S-Lactoylglutathione | cytosol | 4.4.1.5 | WP_090602644.1 or WP_090604777.1 | -
Hydroxyacylglutathione hydrolase | H2O + (R)-S-Lactoylglutathione → Reduced glutathione + H+ + D-Lactate | cytosol | 3.1.2.6 | WP_090606247.1 | -